One subsystem of 28035.9 (emmamglass/PATHGENN), a genome-scale metabolic model of Staphylococcus lugdunensis: 4 reactions and 11 genes.
The model file names no subsystems; reactions are grouped by the subsystem or pathway that their identifiers have in BiGG, VMH, KEGG or MetaCyc, so a group may be only a fragment of its pathway.
Gene identifiers with a prefix, such as slg:SLGD_00946, appear to be sequence matches in KEGG and can belong to other species.

- L-Alanine <=> D-Alanine in the cytosol. ALAR (EC 5.1.1.1), encoded by slg:SLGD_00946 or slg:SLGD_01492.
- D-Alanine + 2-Oxoglutarate <=> D-Glutamate + Pyruvate in the cytosol. D-Alanine Aminotransferase (EC 2.6.1.21), encoded by slg:SLGD_01180.
- (Ribitol phosphate)n + ATP + D-Alanine <=> O-D-Alanyl-poly(ribitol phosphate) + PPi + AMP + H+ in the cytosol. D-Alanine:poly(ribitol phosphate) ligase (AMP-forming) (EC 6.1.1.13), encoded by paen:P40081_27165 or bcy:Bcer98_1744 or clb:Clo1100_0584 or clb:Clo1100_0885 or slg:SLGD_01941 or slg:SLGD_01939 or pcc:PCC21_006030.
- ATP + 2 D-Alanine => ADP + Phosphate + H+ + Ala-Ala in the cytosol. ALAALAr (EC 6.3.2.4), encoded by slg:SLGD_00939.

Subsystem: D-Alanine metabolism